One subsystem of allOutput (diCenzo-GC/Rhizobium_review_article), a genome-scale metabolic model of an organism or community that the file does not name: 8 reactions and 13 genes.
The model file names no subsystems; reactions are grouped by the subsystem or pathway that their identifiers have in BiGG, VMH, KEGG or MetaCyc, so a group may be only a fragment of its pathway.

- NADP + tetrahydrodipicolinate <=> NADPH + H+ + Dihydrodipicolinate in the cytosol. Dihydrodipicolinate reductase (EC 1.3.1.26), encoded by smc02837. PROTEIN_ASSOCIATION:DapB;KEGG_RID:R04199;PROTEIN_CLASS:1.3.1.26;SUPPORT_LEVEL:Experimental;REFERENCES:This study
- H2O + Succinyl-CoA + tetrahydrodipicolinate <=> CoA + N-Succinyl-L-2-amino-6-oxopimelate in the cytosol. 2 3 4 5-tetrahydropyridine-2-carboxylate N-succinyltransferase (EC 2.3.1.117), encoded by smc01732. PROTEIN_ASSOCIATION:DapD;KEGG_RID:R04365;PROTEIN_CLASS:2.3.1.117;SUPPORT_LEVEL:Experimental;REFERENCES:This study;This TnSeq data was consistent with dapD encoding the primary enzyme catalyzing this reaction.  However, unlike the othe lysine biosynthetic enzymes, dapD mutations did not appear to be absolutely lethal unless pSymA and pSymB were removed.  Thus there may be an enzyme encoded by one of these replicons able to slightly complement dapD mutations.
- L-Glutamate + N-Succinyl-L-2-amino-6-oxopimelate => 2-Oxoglutarate + N-Succinyl-L-2,6-diaminopimelate in the cytosol. N-Succinyl-L-2,6-diaminoheptanedioate:2-ocoglytarate (EC 2.6.1.17), encoded by smc02138 or smb21186 or smb20277 or smb20379 or smb20973 or smb20423. PROTEIN_ASSOCIATION:(ArgD or Smb21186 or Smb20277 or Smb20379 or Smb20973 or Smb20423);KEGG_RID:R04475;PROTEIN_CLASS:2.6.1.17;SUPPORT_LEVEL:Predicted;REFERENCES:Dunn 2015;It was predicted previously (Dunn 2015) that ArgD might perform this function in S. meliloti.  However, our data was inconsistent with this hypothesis (Figure S14), and so the gene encoding the enzyme catalyzing this reaction remains unknown.
- H2O + N-Succinyl-L-2,6-diaminopimelate <=> Succinate + LL-2,6-Diaminopimelate in the cytosol. Succinyl-diaminopimelate desuccinylase (EC 3.5.1.18), encoded by smc01096. PROTEIN_ASSOCIATION:DapE;KEGG_RID:R02734;PROTEIN_CLASS:3.5.1.18;SUPPORT_LEVEL:Experimental;REFERENCES:This study
- LL-2,6-Diaminopimelate <=> meso-2,6-Diaminopimelate in the cytosol. Diaminopimelate epimerase (EC 5.1.1.7), encoded by smc03856. PROTEIN_ASSOCIATION:DapF;KEGG_RID:R02735;PROTEIN_CLASS:5.1.1.7;SUPPORT_LEVEL:Experimental;REFERENCES:This study
- H+ + meso-2,6-Diaminopimelate => CO2 + L-Lysine in the cytosol. Diaminopimelate decarboxylase (DAP decarboxylate) (EC 4.1.1.20), encoded by smc00723. PROTEIN_ASSOCIATION:LysA;KEGG_RID:R00451;PROTEIN_CLASS:4.1.1.20;SUPPORT_LEVEL:Experimental;REFERENCES:This study
- ATP + meso-2,6-Diaminopimelate + UDP-N-acetylmuramoyl-L-alanyl-D-glutamate => ADP + Phosphate + H+ + UDP-N-acetylmuramoyl-L-alanyl-D-gamma-glutamyl-meso-2-6-diaminopimelate in the cytosol. UDP-N-acetylmuramoylalanyl-D-glutamate--2 6-diaminopimelate ligase (EC 6.3.2.13), encoded by smc01861. PROTEIN_ASSOCIATION:MurE;KEGG_RID:R02788;PROTEIN_CLASS:6.3.2.13;SUPPORT_LEVEL:Experimental but incomplete;REFERENCES:This study;This TnSeq data was consistent with MurE having the annotated function.  However, it appeared as though mutations of murE were not absolutely lethal, suggesting there may be a low rate of bypass of this enzyme possibly as a non-specific activity of another protein.
- ATP + Ala-Ala + UDP-N-acetylmuramoyl-L-alanyl-D-gamma-glutamyl-meso-2-6-diaminopimelate => ADP + Phosphate + H+ + UDP-N-acetylmuramoyl-L-alanyl-D-glutamyl-6-carboxy-L-lysyl-D-alanyl- D-alanine in the cytosol. UDP-N-acetylmuramoylalanyl-D-glutamyl-2 6-diaminopimelate--D-alanyl-D-alanine ligase (EC 6.3.2.10, 6.3.2.15), encoded by smc01862. PROTEIN_ASSOCIATION:MurF;KEGG_RID:R04617;PROTEIN_CLASS:6.3.2.10;SUPPORT_LEVEL:Experimental;REFERENCES:This study

Genes: smc02837, smc01732, smc02138, smb21186, smb20277, smb20379, smb20973, smb20423, smc01096, smc03856, smc00723, smc01861, smc01862

Subsystem: Lysine biosynthesis